Metabolic pathways - Pseudoalteromonas sp. A25 (part 2 of 7)
KEGG pathway psaz01100
Organism: Pseudoalteromonas sp. A25 (Prokaryotes > Bacteria > other Gammaproteobacteria > Pseudoalteromonas)
Derived from the reference map by orthology, which does not show that the pathway is active here.

[Valine/isoleucine biosynthesis, pyruvate => valine / 2-oxobutanoate => isoleucine (module M00019, complete in this genome)]
(9) (R)-2,3-Dihydroxy-3-methylpentanoate <=> (S)-3-Methyl-2-oxopentanoic acid. (R)-2,3-Dihydroxy-3-methylpentanoate <=> (S)-3-Methyl-2-oxopentanoic acid + H2O (R05070, EC 4.2.1.9). Catalysed by dihydroxy-acid dehydratase: ilvD.
(10) (S)-3-Methyl-2-oxopentanoic acid <=> L-Isoleucine. L-Isoleucine + 2-Oxoglutarate <=> (S)-3-Methyl-2-oxopentanoic acid + L-Glutamate (R02199, EC 2.6.1.42). Catalysed by branched-chain amino acid aminotransferase: ilvE.

[Histidine biosynthesis, PRPP => histidine (module M00026, complete in this genome)]
(1) 5-Phospho-alpha-D-ribose 1-diphosphate <=> 1-(5-Phospho-D-ribosyl)-ATP. 1-(5-Phospho-D-ribosyl)-ATP + Diphosphate <=> ATP + 5-Phospho-alpha-D-ribose 1-diphosphate (R01071, EC 2.4.2.17). Catalysed by ATP phosphoribosyltransferase: hisG (PA25_33480).
(2) 1-(5-Phospho-D-ribosyl)-ATP <=> Phosphoribosyl-AMP. 1-(5-Phospho-D-ribosyl)-ATP + H2O <=> Phosphoribosyl-AMP + Diphosphate (R04035, EC 3.6.1.31). Catalysed by phosphoribosyl-AMP cyclohydrolase / phosphoribosyl-ATP pyrophosphohydrolase: hisI (PA25_33550).
(3) Phosphoribosyl-AMP <=> 5-(5-Phospho-D-ribosylaminoformimino)-1-(5-phosphoribosyl)-imidazole-4-carboxamide. Phosphoribosyl-AMP + H2O <=> 5-(5-Phospho-D-ribosylaminoformimino)-1-(5-phosphoribosyl)-imidazole-4-carboxamide (R04037, EC 3.5.4.19). Catalysed by phosphoribosyl-AMP cyclohydrolase / phosphoribosyl-ATP pyrophosphohydrolase: hisI.
(4) 5-(5-Phospho-D-ribosylaminoformimino)-1-(5-phosphoribosyl)-imidazole-4-carboxamide <=> N-(5'-Phospho-D-1'-ribulosylformimino)-5-amino-1-(5''-phospho-D-ribosyl)-4-imidazolecarboxamide (R04640, EC 5.3.1.16). Catalysed by phosphoribosylformimino-5-aminoimidazole carboxamide ribotide isomerase: hisA (PA25_33530).
(5) N-(5'-Phospho-D-1'-ribulosylformimino)-5-amino-1-(5''-phospho-D-ribosyl)-4-imidazolecarboxamide <=> D-erythro-1-(Imidazol-4-yl)glycerol 3-phosphate. N-(5'-Phospho-D-1'-ribulosylformimino)-5-amino-1-(5''-phospho-D-ribosyl)-4-imidazolecarboxamide + L-Glutamine <=> D-erythro-1-(Imidazol-4-yl)glycerol 3-phosphate + 1-(5'-Phosphoribosyl)-5-amino-4-imidazolecarboxamide + L-Glutamate (R04558, EC 4.3.2.10). Catalysed by imidazole glycerol-phosphate synthase subunit HisF: hisF2 (PA25_04130), hisF (PA25_33540); imidazole glycerol-phosphate synthase subunit HisH: hisH2 (PA25_04120), hisH (PA25_33520).
(6) D-erythro-1-(Imidazol-4-yl)glycerol 3-phosphate <=> 3-(Imidazol-4-yl)-2-oxopropyl phosphate. D-erythro-1-(Imidazol-4-yl)glycerol 3-phosphate <=> 3-(Imidazol-4-yl)-2-oxopropyl phosphate + H2O (R03457, EC 4.2.1.19). Catalysed by imidazoleglycerol-phosphate dehydratase / histidinol-phosphatase: hisB (PA25_33510).
(7) 3-(Imidazol-4-yl)-2-oxopropyl phosphate <=> L-Histidinol phosphate. L-Histidinol phosphate + 2-Oxoglutarate <=> 3-(Imidazol-4-yl)-2-oxopropyl phosphate + L-Glutamate (R03243, EC 2.6.1.9). Catalysed by histidinol-phosphate aminotransferase: hisC (PA25_33500).
(8) L-Histidinol phosphate <=> L-Histidinol. L-Histidinol phosphate + H2O <=> L-Histidinol + Orthophosphate (R03013, EC 3.1.3.15). Catalysed by imidazoleglycerol-phosphate dehydratase / histidinol-phosphatase: hisB.
(9) L-Histidinol <=> L-Histidinal. L-Histidinol + NAD+ <=> L-Histidinal + NADH + H+ (R03012, EC 1.1.1.23). Catalysed by histidinol dehydrogenase: hisD (PA25_33490).
(10) L-Histidinal <=> L-Histidine. L-Histidinal + H2O + NAD+ <=> L-Histidine + NADH + H+ (R01163, EC 1.1.1.23). Catalysed by histidinol dehydrogenase: hisD.

[Glycolysis (Embden-Meyerhof pathway), glucose => pyruvate (module M00001, complete in this genome)]
(1) alpha-D-Glucose <=> alpha-D-Glucose 6-phosphate. ATP + alpha-D-Glucose <=> ADP + alpha-D-Glucose 6-phosphate (R01786, EC 2.7.1.2). Catalysed by glucokinase: glk (PA25_12540).
(2) alpha-D-Glucose 6-phosphate <=> D-Fructose 6-phosphate. Reaction R13199 (pgi), as in step 9 of module M00004.
(3) D-Fructose 6-phosphate <=> D-Fructose 1,6-bisphosphate. ATP + D-Fructose 6-phosphate <=> ADP + D-Fructose 1,6-bisphosphate (R00756, EC 2.7.1.11). Catalysed by 6-phosphofructokinase 1: pfkA (PA25_08080).
(4) D-Fructose 1,6-bisphosphate <=> Glycerone phosphate + D-Glyceraldehyde 3-phosphate (R01068, EC 4.1.2.13). Catalysed by fructose-bisphosphate aldolase, class II: fba (PA25_27260).
(5) Glycerone phosphate <=> D-Glyceraldehyde 3-phosphate. D-Glyceraldehyde 3-phosphate <=> Glycerone phosphate (R01015, EC 5.3.1.1). Catalysed by triosephosphate isomerase (TIM): tpiA (PA25_11450).
(6) D-Glyceraldehyde 3-phosphate <=> 3-Phospho-D-glyceroyl phosphate. D-Glyceraldehyde 3-phosphate + Orthophosphate + NAD+ <=> 3-Phospho-D-glyceroyl phosphate + NADH + H+ (R01061, EC 1.2.1.12). Catalysed by glyceraldehyde 3-phosphate dehydrogenase (phosphorylating): gapB (PA25_12670), gapA_2 (PA25_20890).
(7) 3-Phospho-D-glyceroyl phosphate <=> 3-Phospho-D-glycerate. ATP + 3-Phospho-D-glycerate <=> ADP + 3-Phospho-D-glyceroyl phosphate (R01512, EC 2.7.2.3). Catalysed by phosphoglycerate kinase: pgk (PA25_27270).
(8) 3-Phospho-D-glycerate <=> 2-Phospho-D-glycerate. 2-Phospho-D-glycerate <=> 3-Phospho-D-glycerate (R01518, EC 5.4.2.12). Catalysed by 2,3-bisphosphoglycerate-independent phosphoglycerate mutase: gpmI (PA25_27090).
(9) 2-Phospho-D-glycerate <=> Phosphoenolpyruvate. 2-Phospho-D-glycerate <=> Phosphoenolpyruvate + H2O (R00658, EC 4.2.1.11). Catalysed by enolase 1/2/3: eno (PA25_10210).
(10) Phosphoenolpyruvate <=> Pyruvate. ATP + Pyruvate <=> ADP + Phosphoenolpyruvate (R00200, EC 2.7.1.40). Catalysed by pyruvate kinase: PA25_18490.

[Lysine biosynthesis, succinyl-DAP pathway, aspartate => lysine (module M00016, complete in this genome)]
(1) L-Aspartate <=> 4-Phospho-L-aspartate. ATP + L-Aspartate <=> ADP + 4-Phospho-L-aspartate (R00480, EC 2.7.2.4). Catalysed by aspartate kinase: lysC_1 (PA25_07280), lysC_2 (PA25_15800); bifunctional aspartokinase / homoserine dehydrogenase 1: thrA (PA25_24290); bifunctional aspartokinase / homoserine dehydrogenase 2: PA25_12090, metL (PA25_30050).
(2) 4-Phospho-L-aspartate <=> L-Aspartate 4-semialdehyde. L-Aspartate 4-semialdehyde + Orthophosphate + NADP+ <=> 4-Phospho-L-aspartate + NADPH + H+ (R02291, EC 1.2.1.11). Catalysed by aspartate-semialdehyde dehydrogenase: asd-2 (PA25_09820), asd (PA25_33110).
(3) L-Aspartate 4-semialdehyde <=> (2S,4S)-4-Hydroxy-2,3,4,5-tetrahydrodipicolinate. L-Aspartate 4-semialdehyde + Pyruvate <=> (2S,4S)-4-Hydroxy-2,3,4,5-tetrahydrodipicolinate + H2O (R10147, EC 4.3.3.7). Catalysed by 4-hydroxy-tetrahydrodipicolinate synthase: dapA_1 (PA25_30840), dapA_3 (PA25_33700).
(4) (2S,4S)-4-Hydroxy-2,3,4,5-tetrahydrodipicolinate <=> 2,3,4,5-Tetrahydrodipicolinate. 2,3,4,5-Tetrahydrodipicolinate + NAD+ + H2O <=> (2S,4S)-4-Hydroxy-2,3,4,5-tetrahydrodipicolinate + NADH + H+ (R04198, EC 1.17.1.8). Catalysed by 4-hydroxy-tetrahydrodipicolinate reductase: dapB (PA25_20570). Alternatively: 2,3,4,5-Tetrahydrodipicolinate + NADP+ + H2O <=> (2S,4S)-4-Hydroxy-2,3,4,5-tetrahydrodipicolinate + NADPH + H+ (R04199, EC 1.17.1.8). Catalysed by 4-hydroxy-tetrahydrodipicolinate reductase: dapB.
(5) 2,3,4,5-Tetrahydrodipicolinate <=> N-Succinyl-2-L-amino-6-oxoheptanedioate. Succinyl-CoA + 2,3,4,5-Tetrahydrodipicolinate + H2O <=> CoA + N-Succinyl-2-L-amino-6-oxoheptanedioate (R04365, EC 2.3.1.117). Catalysed by 2,3,4,5-tetrahydropyridine-2,6-dicarboxylate N-succinyltransferase: dapD_1 (PA25_22770), dapD_2 (PA25_30850).
(6) N-Succinyl-2-L-amino-6-oxoheptanedioate <=> N-Succinyl-LL-2,6-diaminoheptanedioate. N-Succinyl-LL-2,6-diaminoheptanedioate + 2-Oxoglutarate <=> N-Succinyl-2-L-amino-6-oxoheptanedioate + L-Glutamate (R04475, EC 2.6.1.17). Catalysed by acetylornithine/N-succinyldiaminopimelate aminotransferase: argD_1 (PA25_29870), argD_2 (PA25_32430).
(7) N-Succinyl-LL-2,6-diaminoheptanedioate <=> LL-2,6-Diaminoheptanedioate. N-Succinyl-LL-2,6-diaminoheptanedioate + H2O <=> Succinate + LL-2,6-Diaminoheptanedioate (R02734, EC 3.5.1.18). Catalysed by succinyl-diaminopimelate desuccinylase: dapE_1 (PA25_08390), dapE_2 (PA25_13560).
(8) LL-2,6-Diaminoheptanedioate <=> meso-2,6-Diaminoheptanedioate (R02735, EC 5.1.1.7). Catalysed by diaminopimelate epimerase: dapF (PA25_00700).
(9) meso-2,6-Diaminoheptanedioate <=> L-Lysine. meso-2,6-Diaminoheptanedioate <=> L-Lysine + CO2 (R00451, EC 4.1.1.20). Catalysed by diaminopimelate decarboxylase: lysA_1 (PA25_00710), lysA_2 (PA25_30860).

[Methionine biosynthesis, aspartate => homoserine => methionine (module M00017, complete in this genome)]
(1) L-Aspartate <=> 4-Phospho-L-aspartate. Reaction R00480 (lysC_1, lysC_2, thrA, PA25_12090, metL), as in step 1 of module M00016.
(2) 4-Phospho-L-aspartate <=> L-Aspartate 4-semialdehyde. Reaction R02291 (asd-2, asd), as in step 2 of module M00016.
(3) L-Aspartate 4-semialdehyde <=> L-Homoserine. L-Homoserine + NAD+ <=> L-Aspartate 4-semialdehyde + NADH + H+ (R01773, EC 1.1.1.3). Catalysed by bifunctional aspartokinase / homoserine dehydrogenase 1: thrA; bifunctional aspartokinase / homoserine dehydrogenase 2: PA25_12090, metL. Alternatively: L-Homoserine + NADP+ <=> L-Aspartate 4-semialdehyde + NADPH + H+ (R01775, EC 1.1.1.3). Catalysed by bifunctional aspartokinase / homoserine dehydrogenase 1: thrA; bifunctional aspartokinase / homoserine dehydrogenase 2: PA25_12090, metL.
(4) L-Homoserine <=> O-Succinyl-L-homoserine. Succinyl-CoA + L-Homoserine <=> CoA + O-Succinyl-L-homoserine (R01777, EC 2.3.1.46). Catalysed by homoserine O-succinyltransferase/O-acetyltransferase: metA (PA25_13130).
(5) O-Succinyl-L-homoserine <=> L-Cystathionine. O-Succinyl-L-homoserine + L-Cysteine <=> L-Cystathionine + Succinate (R03260, EC 2.5.1.48). Catalysed by cystathionine gamma-synthase: metB (PA25_30060).
(6) From the product of step 3: L-Homoserine <=> O-Phospho-L-homoserine. ATP + L-Homoserine <=> ADP + O-Phospho-L-homoserine (R01771, EC 2.7.1.39). Catalysed by homoserine kinase: thrB (PA25_24280).
(7) O-Phospho-L-homoserine <=> L-Cystathionine. Reaction R13363. No gene is listed for this step.
(8) L-Cystathionine <=> L-Homocysteine. L-Cystathionine + H2O <=> L-Homocysteine + Ammonia + Pyruvate (R01286, EC 4.4.1.13). Catalysed by cysteine-S-conjugate beta-lyase: PA25_19950.
(9) L-Homocysteine <=> L-Methionine. 5-Methyltetrahydrofolate + L-Homocysteine <=> Tetrahydrofolate + L-Methionine (R00946, EC 2.1.1.13). Catalysed by 5-methyltetrahydrofolate--homocysteine methyltransferase: PA25_13140, PA25_13150. Alternatively: 5-Methyltetrahydropteroyltri-L-glutamate + L-Homocysteine <=> Tetrahydropteroyltri-L-glutamate + L-Methionine (R04405, EC 2.1.1.14). Catalysed by 5-methyltetrahydropteroyltriglutamate--homocysteine methyltransferase: PA25_38490.

[Cobalamin biosynthesis, cobyrinate a,c-diamide => cobalamin (module M00122, complete in this genome)]
(1) Cob(II)yrinate a,c diamide <=> Adenosyl cobyrinate a,c diamide. 2 ATP + 2 Cob(II)yrinate a,c diamide + [Reduced NADPH---hemoprotein reductase] <=> 2 Triphosphate + 2 Adenosyl cobyrinate a,c diamide + [Oxidized NADPH---hemoprotein reductase] (R12184, EC 2.5.1.17). Catalysed by cob(I)alamin adenosyltransferase: PA25_06970.
(2) Adenosyl cobyrinate a,c diamide <=> Adenosyl cobyrinate hexaamide. Adenosyl cobyrinate a,c diamide + 4 L-Glutamine + 4 ATP + 4 H2O <=> Adenosyl cobyrinate hexaamide + 4 L-Glutamate + 4 Orthophosphate + 4 ADP (R05225, EC 6.3.5.10). Catalysed by adenosylcobyric acid synthase: cobQ (PA25_06960).
(3) Adenosyl cobyrinate hexaamide <=> Adenosyl cobinamide. ATP + Adenosyl cobyrinate hexaamide + (R)-1-Aminopropan-2-ol <=> ADP + Orthophosphate + Adenosyl cobinamide (R07302, EC 6.3.1.10). Catalysed by adenosylcobinamide-phosphate synthase: PA25_25870.
(4) Adenosyl cobinamide <=> Adenosyl cobinamide phosphate. Adenosyl cobinamide + ATP <=> Adenosyl cobinamide phosphate + ADP (R05221, EC 2.7.1.156). Catalysed by adenosylcobinamide kinase / adenosylcobinamide-phosphate guanylyltransferase: cobP (PA25_06950). Alternatively: Adenosyl cobinamide + GTP <=> Adenosyl cobinamide phosphate + GDP (R06558, EC 2.7.1.156). Catalysed by adenosylcobinamide kinase / adenosylcobinamide-phosphate guanylyltransferase: cobP.
* Alternative to steps 3-4: Adenosyl cobyrinate hexaamide <=> Adenosyl cobinamide phosphate. Adenosyl cobyrinate hexaamide + D-1-Aminopropan-2-ol O-phosphate + ATP <=> Adenosyl cobinamide phosphate + ADP + Orthophosphate (R06529, EC 6.3.1.10). Catalysed by adenosylcobinamide-phosphate synthase: PA25_25870.
(5) Adenosyl cobinamide phosphate <=> Adenosine-GDP-cobinamide. Adenosyl cobinamide phosphate + GTP <=> Adenosine-GDP-cobinamide + Diphosphate (R05222, EC 2.7.7.62). Catalysed by adenosylcobinamide kinase / adenosylcobinamide-phosphate guanylyltransferase: cobP.
(6) New starting compound: Dimethylbenzimidazole <=> N1-(5-Phospho-alpha-D-ribosyl)-5,6-dimethylbenzimidazole. Nicotinate D-ribonucleotide + Dimethylbenzimidazole <=> Nicotinate + N1-(5-Phospho-alpha-D-ribosyl)-5,6-dimethylbenzimidazole + H+ (R04148, EC 2.4.2.21). Catalysed by nicotinate-nucleotide--dimethylbenzimidazole phosphoribosyltransferase: cobT (PA25_06930).
(7) N1-(5-Phospho-alpha-D-ribosyl)-5,6-dimethylbenzimidazole <=> alpha-Ribazole. N1-(5-Phospho-alpha-D-ribosyl)-5,6-dimethylbenzimidazole + H2O <=> alpha-Ribazole + Orthophosphate (R04594, EC 3.1.3.73). Catalysed by alpha-ribazole phosphatase: PA25_06900.
(8) Adenosine-GDP-cobinamide + alpha-Ribazole <=> Cobamide coenzyme. Cobamide coenzyme + GMP <=> Adenosine-GDP-cobinamide + alpha-Ribazole (R05223, EC 2.7.8.26). Catalysed by adenosylcobinamide-GDP ribazoletransferase: cobS (PA25_06940).

[Riboflavin biosynthesis, plants and bacteria, GTP => riboflavin/FMN/FAD (module M00125, complete in this genome)]
(1) GTP <=> 2,5-Diamino-6-(5-phospho-D-ribosylamino)pyrimidin-4(3H)-one. GTP + 4 H2O <=> Formate + 2,5-Diamino-6-(5-phospho-D-ribosylamino)pyrimidin-4(3H)-one + 2 Orthophosphate (R00425, EC 3.5.4.25). Catalysed by GTP cyclohydrolase II: ribA (PA25_07240); 3,4-dihydroxy 2-butanone 4-phosphate synthase / GTP cyclohydrolase II: ribBA (PA25_24220).
(2) 2,5-Diamino-6-(5-phospho-D-ribosylamino)pyrimidin-4(3H)-one <=> 5-Amino-6-(5'-phosphoribosylamino)uracil. 2,5-Diamino-6-(5-phospho-D-ribosylamino)pyrimidin-4(3H)-one + H2O <=> 5-Amino-6-(5'-phosphoribosylamino)uracil + Ammonia (R03459, EC 3.5.4.26). Catalysed by diaminohydroxyphosphoribosylaminopyrimidine deaminase / 5-amino-6-(5-phosphoribosylamino)uracil reductase: ribD (PA25_24240).
(3) 5-Amino-6-(5'-phosphoribosylamino)uracil <=> 5-Amino-6-(5'-phospho-D-ribitylamino)uracil. 5-Amino-6-(5'-phospho-D-ribitylamino)uracil + NADP+ <=> 5-Amino-6-(5'-phosphoribosylamino)uracil + NADPH + H+ (R03458, EC 1.1.1.193). Catalysed by diaminohydroxyphosphoribosylaminopyrimidine deaminase / 5-amino-6-(5-phosphoribosylamino)uracil reductase: ribD.
(4) 5-Amino-6-(5'-phospho-D-ribitylamino)uracil <=> 5-Amino-6-(1-D-ribitylamino)uracil. 5-Amino-6-(5'-phospho-D-ribitylamino)uracil + H2O <=> 5-Amino-6-(1-D-ribitylamino)uracil + Orthophosphate (R07280, EC 3.1.3.104). Catalysed by FMN hydrolase / 5-amino-6-(5-phospho-D-ribitylamino)uracil phosphatase: PA25_00670.
(5) New starting compound: D-Ribulose 5-phosphate <=> L-3,4-Dihydroxybutan-2-one 4-phosphate. D-Ribulose 5-phosphate <=> L-3,4-Dihydroxybutan-2-one 4-phosphate + Formate (R07281, EC 4.1.99.12). Catalysed by 3,4-dihydroxy 2-butanone 4-phosphate synthase / GTP cyclohydrolase II: ribBA.
(6) 5-Amino-6-(1-D-ribitylamino)uracil + L-3,4-Dihydroxybutan-2-one 4-phosphate <=> 6,7-Dimethyl-8-(D-ribityl)lumazine. 5-Amino-6-(1-D-ribitylamino)uracil + L-3,4-Dihydroxybutan-2-one 4-phosphate <=> 6,7-Dimethyl-8-(D-ribityl)lumazine + 2 H2O + Orthophosphate (R04457, EC 2.5.1.78). Catalysed by 6,7-dimethyl-8-ribityllumazine synthase: ribH (PA25_24210).
(7) 6,7-Dimethyl-8-(D-ribityl)lumazine <=> Riboflavin. 2 6,7-Dimethyl-8-(D-ribityl)lumazine <=> Riboflavin + 5-Amino-6-(1-D-ribitylamino)uracil (R00066, EC 2.5.1.9). Catalysed by riboflavin synthase: ribC (PA25_17130), PA25_24230.
(8) Riboflavin <=> FMN. ATP + Riboflavin <=> ADP + FMN (R00549, EC 2.7.1.26). Catalysed by riboflavin kinase / FMN adenylyltransferase: ribF (PA25_09200).
(9) FMN <=> FAD. ATP + FMN <=> Diphosphate + FAD (R00161, EC 2.7.7.2). Catalysed by riboflavin kinase / FMN adenylyltransferase: ribF.

[Leucine degradation, leucine => acetoacetate + acetyl-CoA (module M00036, complete in this genome)]
(1) L-Leucine <=> 4-Methyl-2-oxopentanoate. L-Leucine + 2-Oxoglutarate <=> 4-Methyl-2-oxopentanoate + L-Glutamate (R01090, EC 2.6.1.42). Catalysed by branched-chain amino acid aminotransferase: ilvE.
(2) 4-Methyl-2-oxopentanoate + Enzyme N6-(lipoyl)lysine => [Dihydrolipoyllysine-residue (2-methylpropanoyl)transferase] S-(3-methylbutanoyl)dihydrolipoyllysine. 4-Methyl-2-oxopentanoate + Thiamin diphosphate <=> 3-Methyl-1-hydroxybutyl-ThPP + CO2 (R07601, EC 1.2.4.4). Catalysed by 2-oxoisovalerate dehydrogenase E1 component subunit alpha: bkdA1 (PA25_15280); 2-oxoisovalerate dehydrogenase E1 component subunit beta: bkdA2 (PA25_15290). Then: 3-Methyl-1-hydroxybutyl-ThPP + Enzyme N6-(lipoyl)lysine <=> [Dihydrolipoyllysine-residue (2-methylpropanoyl)transferase] S-(3-methylbutanoyl)dihydrolipoyllysine + Thiamin diphosphate (R07602, EC 1.2.4.4). Catalysed by 2-oxoisovalerate dehydrogenase E1 component subunit alpha: bkdA1; 2-oxoisovalerate dehydrogenase E1 component subunit beta: bkdA2.
(3) [Dihydrolipoyllysine-residue (2-methylpropanoyl)transferase] S-(3-methylbutanoyl)dihydrolipoyllysine <=> 3-Methylbutanoyl-CoA + Enzyme N6-(dihydrolipoyl)lysine. 3-Methylbutanoyl-CoA + Enzyme N6-(dihydrolipoyl)lysine <=> CoA + [Dihydrolipoyllysine-residue (2-methylpropanoyl)transferase] S-(3-methylbutanoyl)dihydrolipoyllysine (R04097, EC 2.3.1.168). Catalysed by 2-oxoisovalerate dehydrogenase E2 component (dihydrolipoyl transacylase): bkdB (PA25_15300).
(4) Enzyme N6-(dihydrolipoyl)lysine <=> Enzyme N6-(lipoyl)lysine. Reaction R07618 (lpdA), as in step 6 of module M00009.
(5) From the product of step 3: 3-Methylbutanoyl-CoA <=> 3-Methylcrotonyl-CoA. 3-Methylbutanoyl-CoA + FAD <=> 3-Methylcrotonyl-CoA + FADH2 (R04095, EC 1.3.8.4). Catalysed by isovaleryl-CoA dehydrogenase: liuA (PA25_14340).
(6) 3-Methylcrotonyl-CoA <=> 3-Methylglutaconyl-CoA. ATP + 3-Methylcrotonyl-CoA + HCO3- <=> ADP + Orthophosphate + 3-Methylglutaconyl-CoA (R04138, EC 6.4.1.4). Catalysed by 3-methylcrotonyl-CoA carboxylase alpha subunit: liuD (PA25_14310); 3-methylcrotonyl-CoA carboxylase beta subunit: liuB (PA25_14330).
(7) 3-Methylglutaconyl-CoA <=> (S)-3-Hydroxy-3-methylglutaryl-CoA. (S)-3-Hydroxy-3-methylglutaryl-CoA <=> 3-Methylglutaconyl-CoA + H2O (R02085, EC 4.2.1.18). Catalysed by methylglutaconyl-CoA hydratase: PA25_14320.
(8) (S)-3-Hydroxy-3-methylglutaryl-CoA <=> Acetoacetate. (S)-3-Hydroxy-3-methylglutaryl-CoA <=> Acetyl-CoA + Acetoacetate (R01360, EC 4.1.3.4). Catalysed by hydroxymethylglutaryl-CoA lyase: PA25_14300.

[Ubiquinone biosynthesis, prokaryotes, chorismate (+ polyprenyl-PP) => ubiquinol (module M00117, complete in this genome)]
(1) Chorismate <=> 4-Hydroxybenzoate. 4-Hydroxybenzoate + Pyruvate <=> Chorismate (R01302, EC 4.1.3.40). Catalysed by chorismate lyase: ubiC (PA25_07670).
(2) 4-Hydroxybenzoate + all-trans-Polyprenyl diphosphate <=> 4-Hydroxy-3-polyprenylbenzoate. all-trans-Polyprenyl diphosphate + 4-Hydroxybenzoate <=> 4-Hydroxy-3-polyprenylbenzoate + Diphosphate (R05000, EC 2.5.1.39). Catalysed by 4-hydroxybenzoate polyprenyltransferase: ubiA (PA25_07680).
(3) 4-Hydroxy-3-polyprenylbenzoate <=> 2-Polyprenylphenol. 2-Polyprenylphenol + CO2 <=> 4-Hydroxy-3-polyprenylbenzoate (R04985, EC 4.1.1.98). Catalysed by 4-hydroxy-3-polyprenylbenzoate decarboxylase: ubiD (PA25_00810); flavin prenyltransferase: ubiX (PA25_04970).
(4) 2-Polyprenylphenol <=> 2-Polyprenyl-6-hydroxyphenol. 2-Polyprenylphenol + NADPH + H+ + Oxygen <=> 2-Polyprenyl-6-hydroxyphenol + NADP+ + H2O (R08768, EC 1.14.13.240). Catalysed by 2-polyprenylphenol 6-hydroxylase: visC (PA25_25660).
(5) 2-Polyprenyl-6-hydroxyphenol <=> 2-Polyprenyl-6-methoxyphenol. 2-Polyprenyl-6-hydroxyphenol + S-Adenosyl-L-methionine <=> 2-Polyprenyl-6-methoxyphenol + S-Adenosyl-L-homocysteine (R08769, EC 2.1.1.222). Catalysed by 2-polyprenyl-6-hydroxyphenyl methylase / 3-demethylubiquinone-9 3-methyltransferase: ubiG (PA25_16990).
(6) 2-Polyprenyl-6-methoxyphenol <=> 2-Methoxy-6-all-trans-polyprenyl-1,4-benzoquinol. 2-Polyprenyl-6-methoxyphenol + Oxygen <=> 2-Methoxy-6-all-trans-polyprenyl-1,4-benzoquinol + H2O (R12658, EC 1.14.13.-). Catalysed by 2-octaprenyl-6-methoxyphenol hydroxylase: PA25_25670.
(7) 2-Methoxy-6-all-trans-polyprenyl-1,4-benzoquinol <=> 5-Methoxy-2-methyl-3-(all-trans-polyprenyl)benzene-1,4-diol. S-Adenosyl-L-methionine + 2-Methoxy-6-all-trans-polyprenyl-1,4-benzoquinol <=> S-Adenosyl-L-homocysteine + 5-Methoxy-2-methyl-3-(all-trans-polyprenyl)benzene-1,4-diol (R09737, EC 2.1.1.201). Catalysed by demethylmenaquinone methyltransferase / 2-methoxy-6-polyprenyl-1,4-benzoquinol methylase: ubiE (PA25_31460).
(8) 5-Methoxy-2-methyl-3-(all-trans-polyprenyl)benzene-1,4-diol <=> 3-Demethylubiquinol. 5-Methoxy-2-methyl-3-(all-trans-polyprenyl)benzene-1,4-diol + Reduced acceptor + Oxygen <=> 3-Demethylubiquinol + Acceptor + H2O (R12067, EC 1.14.99.60). Catalysed by 3-demethoxyubiquinol 3-hydroxylase: ubiF (PA25_23840).
(9) 3-Demethylubiquinol <=> Ubiquinol. S-Adenosyl-L-methionine + 3-Demethylubiquinol <=> S-Adenosyl-L-homocysteine + Ubiquinol (R12657, EC 2.1.1.64). Catalysed by 2-polyprenyl-6-hydroxyphenyl methylase / 3-demethylubiquinone-9 3-methyltransferase: ubiG.

[Deoxyribonucleotide biosynthesis, ADP/GDP/CDP/UDP => dATP/dGTP/dCTP/dUTP (module M00053, complete in this genome)]
(1) ADP <=> dADP. dADP + Thioredoxin disulfide + H2O <=> Thioredoxin + ADP (R02017, EC 1.17.4.1). Catalysed by ribonucleoside-diphosphate reductase alpha chain: nrdA (PA25_17010); ribonucleoside-diphosphate reductase beta chain: PA25_17020.
(2) dADP <=> dATP. ATP + dADP <=> ADP + dATP (R01137, EC 2.7.4.6). Catalysed by nucleoside-diphosphate kinase: ndk (PA25_05820).
(3) New starting compound: GDP <=> dGDP. dGDP + Thioredoxin disulfide + H2O <=> GDP + Thioredoxin (R02019, EC 1.17.4.1). Catalysed by ribonucleoside-diphosphate reductase alpha chain: nrdA; ribonucleoside-diphosphate reductase beta chain: PA25_17020.
(4) dGDP <=> dGTP. ATP + dGDP <=> ADP + dGTP (R01857, EC 2.7.4.6). Catalysed by nucleoside-diphosphate kinase: ndk.
(5) New starting compound: CDP <=> dCDP. dCDP + Thioredoxin disulfide + H2O <=> Thioredoxin + CDP (R02024, EC 1.17.4.1). Catalysed by ribonucleoside-diphosphate reductase alpha chain: nrdA; ribonucleoside-diphosphate reductase beta chain: PA25_17020.
(6) dCDP <=> dCTP. ATP + dCDP <=> ADP + dCTP (R02326, EC 2.7.4.6). Catalysed by nucleoside-diphosphate kinase: ndk.
(7) New starting compound: UDP <=> dUDP. dUDP + Thioredoxin disulfide + H2O <=> Thioredoxin + UDP (R02018, EC 1.17.4.1). Catalysed by ribonucleoside-diphosphate reductase alpha chain: nrdA; ribonucleoside-diphosphate reductase beta chain: PA25_17020.
(8) dUDP <=> dUTP. ATP + dUDP <=> ADP + dUTP (R02331, EC 2.7.4.6). Catalysed by nucleoside-diphosphate kinase: ndk.

[Gluconeogenesis, oxaloacetate => fructose-6P (module M00003, complete in this genome)]
(1) Oxaloacetate <=> Phosphoenolpyruvate. ATP + Oxaloacetate <=> ADP + Phosphoenolpyruvate + CO2 (R00341, EC 4.1.1.49). Catalysed by phosphoenolpyruvate carboxykinase (ATP): pckA (PA25_02190).
(2) Phosphoenolpyruvate <=> 2-Phospho-D-glycerate. Reaction R00658 (eno), as in step 9 of module M00001.
(3) 2-Phospho-D-glycerate <=> 3-Phospho-D-glycerate. Reaction R01518 (gpmI), as in step 8 of module M00001.
(4) 3-Phospho-D-glycerate <=> 3-Phospho-D-glyceroyl phosphate. Reaction R01512 (pgk), as in step 7 of module M00001.
(5) 3-Phospho-D-glyceroyl phosphate <=> D-Glyceraldehyde 3-phosphate. Reaction R01061 (gapB, gapA_2), as in step 6 of module M00001.
(6) D-Glyceraldehyde 3-phosphate <=> Glycerone phosphate. Reaction R01015 (tpiA), as in step 5 of module M00001.
(7) Glycerone phosphate + D-Glyceraldehyde 3-phosphate <=> D-Fructose 1,6-bisphosphate. Reaction R01068 (fba), as in step 4 of module M00001.
(8) D-Fructose 1,6-bisphosphate <=> D-Fructose 6-phosphate. D-Fructose 1,6-bisphosphate + H2O <=> D-Fructose 6-phosphate + Orthophosphate (R00762, EC 3.1.3.11). Catalysed by fructose-1,6-bisphosphatase I: fbp (PA25_28790).

[Methylcitrate cycle (module M00982, complete in this genome)]
(1) Oxaloacetate + Propanoyl-CoA <=> 2-Methylcitrate. 2-Methylcitrate + CoA <=> Propanoyl-CoA + Oxaloacetate + H2O (R00931, EC 2.3.3.5). Catalysed by 2-methylcitrate synthase: prpC.
(2) 2-Methylcitrate <=> 2-Methyl-trans-aconitate. 2-Methylcitrate <=> 2-Methyl-trans-aconitate + H2O (R11263, EC 4.2.1.117). Catalysed by 2-methylcitrate dehydratase (2-methyl-trans-aconitate forming): acnD (PA25_37630).
(3) 2-Methyl-trans-aconitate <=> (Z)-But-2-ene-1,2,3-tricarboxylate (R11264, EC 5.3.3.-). Catalysed by 2-methylaconitate isomerase: PA25_37620.
(4) (Z)-But-2-ene-1,2,3-tricarboxylate <=> (2S,3R)-3-Hydroxybutane-1,2,3-tricarboxylate. (2S,3R)-3-Hydroxybutane-1,2,3-tricarboxylate <=> (Z)-But-2-ene-1,2,3-tricarboxylate + H2O (R04425, EC 4.2.1.99). Catalysed by aconitate hydratase 2 / 2-methylisocitrate dehydratase: PA25_30520; aconitate hydratase A / 2-methylisocitrate dehydratase: PA25_01120.
(5) (2S,3R)-3-Hydroxybutane-1,2,3-tricarboxylate <=> Succinate. (2S,3R)-3-Hydroxybutane-1,2,3-tricarboxylate <=> Pyruvate + Succinate (R00409, EC 4.1.3.30). Catalysed by isocitrate/methylisocitrate lyase: PA25_39200; methylisocitrate lyase: prpB (PA25_37650).
(6) Succinate <=> Fumarate. Reaction R02164 (sdhA, sdhB, sdhC, sdhD), as in step 8 of module M00009.
(7) Fumarate <=> (S)-Malate. Reaction R01082 (PA25_20490, fumC), as in step 9 of module M00009.
(8) (S)-Malate <=> Oxaloacetate. Reaction R00342 (mdh), as in step 10 of module M00009.

[Shikimate pathway, phosphoenolpyruvate + erythrose-4P => chorismate (module M00022, complete in this genome)]
(1) Phosphoenolpyruvate + D-Erythrose 4-phosphate <=> 2-Dehydro-3-deoxy-D-arabino-heptonate 7-phosphate. Phosphoenolpyruvate + D-Erythrose 4-phosphate + H2O <=> 2-Dehydro-3-deoxy-D-arabino-heptonate 7-phosphate + Orthophosphate (R01826, EC 2.5.1.54). Catalysed by 3-deoxy-7-phosphoheptulonate synthase: PA25_39300.
(2) 2-Dehydro-3-deoxy-D-arabino-heptonate 7-phosphate <=> 3-Dehydroquinate. 2-Dehydro-3-deoxy-D-arabino-heptonate 7-phosphate <=> 3-Dehydroquinate + Orthophosphate (R03083, EC 4.2.3.4). Catalysed by 3-dehydroquinate synthase: aroB (PA25_29970).
(3) 3-Dehydroquinate <=> 3-Dehydroshikimate. 3-Dehydroquinate <=> 3-Dehydroshikimate + H2O (R03084, EC 4.2.1.10). Catalysed by 3-dehydroquinate dehydratase II: aroQ (PA25_29460).
(4) 3-Dehydroshikimate <=> Shikimate. Shikimate + NADP+ <=> 3-Dehydroshikimate + NADPH + H+ (R02413, EC 1.1.1.25). Catalysed by shikimate dehydrogenase: aroE (PA25_00280).
(5) Shikimate <=> Shikimate 3-phosphate. ATP + Shikimate <=> ADP + Shikimate 3-phosphate (R02412, EC 2.7.1.71). Catalysed by shikimate kinase: aroK (PA25_29980).
(6) Shikimate 3-phosphate <=> 5-O-(1-Carboxyvinyl)-3-phosphoshikimate. Phosphoenolpyruvate + Shikimate 3-phosphate <=> Orthophosphate + 5-O-(1-Carboxyvinyl)-3-phosphoshikimate (R03460, EC 2.5.1.19). Catalysed by 3-phosphoshikimate 1-carboxyvinyltransferase: aroA (PA25_16960).
(7) 5-O-(1-Carboxyvinyl)-3-phosphoshikimate <=> Chorismate. 5-O-(1-Carboxyvinyl)-3-phosphoshikimate <=> Chorismate + Orthophosphate (R01714, EC 4.2.3.5). Catalysed by chorismate synthase: aroC (PA25_10000).

[Pyridoxal phosphate biosynthesis, erythrose-4P => pyridoxal-P (module M00124, complete in this genome)]
(1) D-Erythrose 4-phosphate <=> 4-Phospho-D-erythronate. D-Erythrose 4-phosphate + NAD+ + H2O <=> 4-Phospho-D-erythronate + NADH + H+ (R01825, EC 1.2.1.72). Catalysed by D-erythrose 4-phosphate dehydrogenase: epd (PA25_27280).
(2) 4-Phospho-D-erythronate <=> 2-Oxo-3-hydroxy-4-phosphobutanoate. 4-Phospho-D-erythronate + NAD+ <=> 2-Oxo-3-hydroxy-4-phosphobutanoate + NADH + H+ (R04210, EC 1.1.1.290). Catalysed by erythronate-4-phosphate dehydrogenase: pdxB (PA25_09810).
(3) 2-Oxo-3-hydroxy-4-phosphobutanoate <=> O-Phospho-4-hydroxy-L-threonine. O-Phospho-4-hydroxy-L-threonine + 2-Oxoglutarate <=> 2-Oxo-3-hydroxy-4-phosphobutanoate + L-Glutamate (R05085, EC 2.6.1.52). Catalysed by phosphoserine aminotransferase: serC (PA25_16970).
(4) O-Phospho-4-hydroxy-L-threonine <=> 2-Amino-3-oxo-4-phosphonooxybutyrate. O-Phospho-4-hydroxy-L-threonine + NAD+ <=> 2-Amino-3-oxo-4-phosphonooxybutyrate + NADH + H+ (R05681, EC 1.1.1.262). Catalysed by 4-hydroxythreonine-4-phosphate dehydrogenase: pdxA (PA25_07990).
(5) 2-Amino-3-oxo-4-phosphonooxybutyrate <=> 3-Amino-2-oxopropyl phosphate. 2-Amino-3-oxo-4-phosphonooxybutyrate <=> 3-Amino-2-oxopropyl phosphate + CO2 (R07406, EC 1.1.1.262). Catalysed by 4-hydroxythreonine-4-phosphate dehydrogenase: pdxA.
(6) 3-Amino-2-oxopropyl phosphate <=> Pyridoxine phosphate. 3-Amino-2-oxopropyl phosphate + 1-Deoxy-D-xylulose 5-phosphate <=> Pyridoxine phosphate + Orthophosphate + 2 H2O (R05838, EC 2.6.99.2). Catalysed by pyridoxine 5-phosphate synthase: pdxJ (PA25_21300).
(7) Pyridoxine phosphate <=> Pyridoxal phosphate. Pyridoxine phosphate + Oxygen <=> Hydrogen peroxide + Pyridoxal phosphate (R00278, EC 1.4.3.5). Catalysed by pyridoxamine 5'-phosphate oxidase: pdxH (PA25_26320).

[UDP-MurNAc biosynthesis, Fru-6P => UDP-MurNAc (module M00995, complete in this genome)]
(1) D-Fructose 6-phosphate <=> D-Glucosamine 6-phosphate. L-Glutamine + D-Fructose 6-phosphate <=> L-Glutamate + D-Glucosamine 6-phosphate (R00768, EC 2.6.1.16). Catalysed by glutamine---fructose-6-phosphate transaminase (isomerizing): glmS (PA25_32030).
(2) D-Glucosamine 6-phosphate <=> alpha-D-Glucosamine 1-phosphate. alpha-D-Glucosamine 1-phosphate <=> D-Glucosamine 6-phosphate (R02060, EC 5.4.2.10). Catalysed by phosphoglucosamine mutase: glmM (PA25_11440).
(3) alpha-D-Glucosamine 1-phosphate <=> N-Acetyl-alpha-D-glucosamine 1-phosphate. Acetyl-CoA + alpha-D-Glucosamine 1-phosphate <=> CoA + N-Acetyl-alpha-D-glucosamine 1-phosphate (R05332, EC 2.3.1.157). Catalysed by bifunctional UDP-N-acetylglucosamine pyrophosphorylase / glucosamine-1-phosphate N-acetyltransferase: glmU (PA25_32140).
(4) N-Acetyl-alpha-D-glucosamine 1-phosphate <=> UDP-N-acetyl-alpha-D-glucosamine. UTP + N-Acetyl-alpha-D-glucosamine 1-phosphate <=> Diphosphate + UDP-N-acetyl-alpha-D-glucosamine (R00416, EC 2.7.7.23). Catalysed by bifunctional UDP-N-acetylglucosamine pyrophosphorylase / glucosamine-1-phosphate N-acetyltransferase: glmU.
(5) UDP-N-acetyl-alpha-D-glucosamine <=> UDP-N-acetyl-3-(1-carboxyvinyl)-D-glucosamine. Phosphoenolpyruvate + UDP-N-acetyl-alpha-D-glucosamine <=> UDP-N-acetyl-3-(1-carboxyvinyl)-D-glucosamine + Orthophosphate (R00660, EC 2.5.1.7). Catalysed by UDP-N-acetylglucosamine 1-carboxyvinyltransferase: murA (PA25_02960).
(6) UDP-N-acetyl-3-(1-carboxyvinyl)-D-glucosamine <=> UDP-N-acetylmuramate. UDP-N-acetylmuramate + NAD+ <=> UDP-N-acetyl-3-(1-carboxyvinyl)-D-glucosamine + NADH + H+ (R03191, EC 1.3.1.98). Catalysed by UDP-N-acetylmuramate dehydrogenase: murB (PA25_31300). Alternatively: UDP-N-acetylmuramate + NADP+ <=> UDP-N-acetyl-3-(1-carboxyvinyl)-D-glucosamine + NADPH + H+ (R03192, EC 1.3.1.98). Catalysed by UDP-N-acetylmuramate dehydrogenase: murB.

[Tryptophan biosynthesis, chorismate => tryptophan (module M00023, complete in this genome)]
(1) Chorismate <=> Anthranilate. Chorismate + Ammonia <=> Anthranilate + Pyruvate + H2O (R00985, EC 4.1.3.27). Catalysed by anthranilate synthase component I: trpE (PA25_13030); anthranilate synthase component II: PA25_13020. Alternatively: Chorismate + L-Glutamine <=> Anthranilate + Pyruvate + L-Glutamate (R00986, EC 4.1.3.27). Catalysed by anthranilate synthase component I: trpE; anthranilate synthase component II: PA25_13020.
(2) Anthranilate <=> N-(5-Phospho-D-ribosyl)anthranilate. N-(5-Phospho-D-ribosyl)anthranilate + Diphosphate <=> Anthranilate + 5-Phospho-alpha-D-ribose 1-diphosphate (R01073, EC 2.4.2.18). Catalysed by anthranilate phosphoribosyltransferase: trpD (PA25_13010).
(3) N-(5-Phospho-D-ribosyl)anthranilate <=> 1-(2-Carboxyphenylamino)-1-deoxy-D-ribulose 5-phosphate (R03509, EC 5.3.1.24). Catalysed by indole-3-glycerol phosphate synthase / phosphoribosylanthranilate isomerase: trpCF (PA25_13000).
(4) 1-(2-Carboxyphenylamino)-1-deoxy-D-ribulose 5-phosphate <=> Indoleglycerol phosphate. 1-(2-Carboxyphenylamino)-1-deoxy-D-ribulose 5-phosphate <=> Indoleglycerol phosphate + CO2 + H2O (R03508, EC 4.1.1.48). Catalysed by indole-3-glycerol phosphate synthase / phosphoribosylanthranilate isomerase: trpCF.
(5) Indoleglycerol phosphate <=> L-Tryptophan. L-Serine + Indoleglycerol phosphate <=> L-Tryptophan + D-Glyceraldehyde 3-phosphate + H2O (R02722, EC 4.2.1.20). Catalysed by tryptophan synthase alpha chain: trpA (PA25_12980); tryptophan synthase beta chain: trpB (PA25_12990).

[Glyoxylate cycle (module M00012, complete in this genome)]
(1) Acetyl-CoA + Oxaloacetate <=> Citrate. Reaction R00351 (PA25_17710, prpC), as in step 1 of module M00009.
(2) Citrate <=> cis-Aconitate. Reaction R01325 (PA25_01120, PA25_30520), as in step 2 of module M00009.
(3) cis-Aconitate <=> Isocitrate. Reaction R01900 (PA25_01120, PA25_30520), as in step 2 of module M00009.
(4) Isocitrate <=> Glyoxylate. Isocitrate <=> Succinate + Glyoxylate (R00479, EC 4.1.3.1). Catalysed by isocitrate/methylisocitrate lyase: PA25_39200.
(5) Acetyl-CoA + Glyoxylate <=> (S)-Malate. (S)-Malate + CoA <=> Acetyl-CoA + H2O + Glyoxylate (R00472, EC 2.3.3.9). Catalysed by malate synthase: glcB (PA25_39190).
(6) (S)-Malate <=> Oxaloacetate. Reaction R00342 (mdh), as in step 10 of module M00009.
